Cardiolipin Biosynthesis CL(i-14:0/a-17:0/i-15:0/a-15:0) (SMP0061592, PW062544)

Organism: Homo sapiens
Category: Disease

Description:
Cardiolipin (CL) is an important component of the inner mitochondrial membrane where it constitutes about 20% of the total lipid composition. It is essential for the optimal function of numerous enzymes that are involved in mitochondrial energy metabolism. (Wikipedia) Cardiolipin biosynthesis occurs mainly in the mitochondria, but there also exists an alternative synthesis route for CDP-diacylglycerol that takes place in the endoplasmic reticulum. This second route may supplement this pathway. All membrane-localized enzymes are coloured dark green in the image. First, dihydroxyacetone phosphate (or glycerone phosphate) from glycolysis is used by the cytosolic enzyme glycerol-3-phosphate dehydrogenase [NAD(+)] to synthesize sn-glycerol 3-phosphate. Second, the mitochondrial outer membrane enzyme glycerol-3-phosphate acyltransferase esterifies an acyl-group to the sn-1 position of sn-glycerol 3-phosphate to form 1-acyl-sn-glycerol 3-phosphate (lysophosphatidic acid or LPA). Third, the enzyme 1-acyl-sn-glycerol-3-phosphate acyltransferase converts LPA into phosphatidic acid (PA or 1,2-diacyl-sn-glycerol 3-phosphate) by esterifying an acyl-group to the sn-2 position of the glycerol backbone. PA is then transferred to the inner mitochondrial membrane to continue cardiolipin synthesis. Fourth, magnesium-dependent phosphatidate cytidylyltransferase catalyzes the conversion of PA into CDP-diacylglycerol. Fifth, CDP-diacylglycerol--glycerol-3-phosphate 3-phosphatidyltransferase synthesizes phosphatidylglycerophosphate (PGP). Sixth, phosphatidylglycerophosphatase and protein-tyrosine phosphatase dephosphorylates PGP to form phosphatidylglycerol (PG). Last, cardiolipin synthase catalyzes the synthesis of cardiolipin by transferring a phosphatidyl group from a second CDP-diacylglycerol to PG. It requires a divalent metal cation cofactor. Newly synthesized cardiolipins undergo remodeling, a process carried out by the enzyme tafazzin. A mutated tafazzin gene disrupts this post-synthetic remodeling and causes Barth syndrome (BTHS), an X-linked human disease (PMID: 16973164). BTHS patients seem to lack acyl specificity and consequently, many potential cardiolipin species can exist (PMID: 16226238).

Reactions:
1. NADH + Dihydroxyacetone phosphate + Hydrogen Ion => NAD + Glycerol 3-phosphate; enzyme: Glycerol-3-phosphate dehydrogenase [NAD(+)], cytoplasmic (GPD1)
2. Isotetradecanoyl-CoA + Glycerol 3-phosphate => Coenzyme A + LPA(i-14:0/0:0); enzyme: Glycerol-3-phosphate acyltransferase 1, mitochondrial (GPAM)
3. LPA(i-14:0/0:0) + Anteisoheptadecanoyl-CoA => Coenzyme A + PA(i-14:0/a-17:0); enzyme: 1-acyl-sn-glycerol-3-phosphate acyltransferase epsilon (AGPAT5)
4. PA(i-14:0/a-17:0) + Cytidine triphosphate => CDP-DG(i-14:0/a-17:0) + Pyrophosphate; enzyme: Phosphatidate cytidylyltransferase 2 (CDS2); EC 2.7.7.41
5. CDP-DG(i-14:0/a-17:0) + Glycerol 3-phosphate => Cytidine monophosphate + PGP(i-14:0/a-17:0); enzyme: CDP-diacylglycerol--glycerol-3-phosphate 3-phosphatidyltransferase, mitochondrial (PGS1); EC 2.7.8.5
6. Water + PGP(i-14:0/a-17:0) => PG(i-14:0/a-17:0) + Phosphate; enzyme: Phosphatidylglycerophosphatase and protein-tyrosine phosphatase 1 (PTPMT1)
7. PG(i-14:0/a-17:0) + CDP-DG(i-15:0/a-15:0) => Cytidine monophosphate + CL(i-14:0/a-17:0/i-15:0/a-15:0); enzyme: Cardiolipin synthase (CRLS1)

Linked pathways:
Glycolysis via Dihydroxyacetone phosphate

Proteins:
Phosphatidate cytidylyltransferase 2 (CDS2, O95674); Cardiolipin synthase (CRLS1, Q9UJA2); CDP-diacylglycerol--glycerol-3-phosphate 3-phosphatidyltransferase, mitochondrial (PGS1, Q32NB8); Glycerol-3-phosphate acyltransferase 1, mitochondrial (GPAM, Q9HCL2); Glycerol-3-phosphate dehydrogenase [NAD(+)], cytoplasmic (GPD1, P21695); Phosphatidylglycerophosphatase and protein-tyrosine phosphatase 1 (PTPMT1, Q8WUK0); 1-acyl-sn-glycerol-3-phosphate acyltransferase epsilon (AGPAT5, Q9NUQ2)

Metabolites:
Anteisoheptadecanoyl-CoA; CDP-DG(i-14:0/a-17:0); CDP-DG(i-15:0/a-15:0); CL(i-14:0/a-17:0/i-15:0/a-15:0); Coenzyme A; Cytidine monophosphate; Cytidine triphosphate; Dihydroxyacetone phosphate; Glycerol 3-phosphate; Hydrogen Ion; Isotetradecanoyl-CoA; LPA(i-14:0/0:0); NAD; NADH; PA(i-14:0/a-17:0); PG(i-14:0/a-17:0); PGP(i-14:0/a-17:0); Phosphate; Pyrophosphate; Water

References:
PMID 16678169, PMID 21173190, PMID 22409430, PMID 18238778, PMID 16460752, PMID 24549054, PMID 7772607, PMID 14702039, PMID 17974005